The Consensus Genome-Scale Metabolic Model of Yeast (SysBioChalmers/overflow): Cellular response to anaerobic conditions
Organism: Saccharomyces cerevisiae S288C
5 reactions and 2 genes.

1. succinate:NAD+ oxidoreductase (r_4264), EC 1.3.1.6
   0.0232459 prot_P21375 [cytoplasm] + fumarate [mitochondrion] + H+ [mitochondrion] + NADH [mitochondrion] -> NAD [mitochondrion] + succinate [mitochondrion]
   Genes: OSM1
   Note: added after new annotation (PR #142) | rxnDirection curated (PR #227)

2. soluble fumarate reductase (r_0455), EC 1.3.1.6
   0.9171 prot_P32614 + FADH2 + fumarate -> FAD + H+ + succinate  (cytoplasm)
   Genes: FRD1
   Evidence: PMID 22672422
   Note: model.S(601,351) curated (PR #222)

3. soluble fumarate reductase (reversible) (r_0455_REV), EC 1.3.1.6
   0.9171 prot_P32614 + FAD + H+ + succinate -> FADH2 + fumarate  (cytoplasm)
   Genes: FRD1
   Evidence: PMID 22672422
   Note: model.S(601,351) curated (PR #222)

4. fumarate reductase (FMN) (r_1000), EC 1.3.1.6
   0.9171 prot_P32614 + FMNH2 + fumarate -> FMN + H+ + succinate  (cytoplasm)
   Genes: FRD1
   Evidence: PMID 22672422, 12393208
   Note: MetaNetX ID curated (PR #220) | alternative MetaNetX ID MNXR99636 (PR #220) | model.S(601,767) curated (PR #222)

5. fumarate reductase (FMN) (reversible) (r_1000_REV), EC 1.3.1.6
   0.9171 prot_P32614 + FMN + H+ + succinate -> FMNH2 + fumarate  (cytoplasm)
   Genes: FRD1
   Evidence: PMID 22672422, 12393208
   Note: MetaNetX ID curated (PR #220) | alternative MetaNetX ID MNXR99636 (PR #220) | model.S(601,767) curated (PR #222)